Gut microbiome atlas model msp_0374: Galactose metabolism
Organism: Gemmiger formicilis (metagenomic species pangenome msp_0374)
22 reactions.
The model file names no subsystems; reactions are grouped by the subsystem or pathway that their identifiers have in BiGG, VMH, KEGG or MetaCyc, so a group may be only a fragment of its pathway.

- UDP-glucose <-> UDP-galactose in the cytosol. UDPglucose 4-epimerase (EC 5.1.3.2), no gene assigned.
- UDP-galactose <-> UDP-D-galacto-1,4-furanose in the cytosol. UDP-D-galactopyranose furanomutase (EC 5.4.99.9), no gene assigned.
- UDP-glucose + D-Galactose 1-phosphate <-> UDP-galactose + Glucose-1-phosphate in the cytosol. UDPglucose:alpha-D-galactose-1-phosphate uridylyltransferase (EC 2.7.7.12), no gene assigned.
- H2O + Galactosylglycerol -> Glycerol + Galactose in the cytosol. Galactosylglycerol galactohydrolase (EC 3.2.1.22), no gene assigned.
- ATP + Galactose -> ADP + D-Galactose 1-phosphate in the cytosol. ATP:D-galactose 1-phosphotransferase (EC 2.7.1.6), no gene assigned.
- H2O + Galactinol -> Galactose + L-Inositol in the cytosol. 1-alpha-D-Galactosyl-myo-inositol galactohydrolase (EC 3.2.1.22), no gene assigned.
- H2O + Epimelibiose -> Galactose + D-Mannose in the cytosol. Epimelibiose galactohydrolase (EC 3.2.1.22), no gene assigned.
- H2O + Melibiitol -> Galactose + Sorbitol in the cytosol. Melibiitol galactohydrolase (EC 3.2.1.22), no gene assigned.
- 6-Phospho-D-galactose <-> D-Tagatose 6-phosphate in the cytosol. D-Galactose 6-phosphate ketol-isomerase (EC 5.3.1.26), no gene assigned.
- ATP + D-Tagatose 6-phosphate -> ADP + D-Tagatose 1,6-biphosphate in the cytosol. ATP:D-tagatose-6-phosphate 1-phosphotransferase (EC 2.7.1.11, 2.7.1.144, 2.7.1.145, 2.7.1.56), no gene assigned.
- ITP + D-Tagatose 6-phosphate <-> IDP + D-Tagatose 1,6-biphosphate in the cytosol. ITP:D-Tagatose 6-phosphate 1-phosphotransferase (EC 2.7.1.11), no gene assigned.
- CTP + D-Tagatose 6-phosphate -> CDP + D-Tagatose 1,6-biphosphate in the cytosol. CTP:D-Tagatose 6-phosphate 1-phosphotransferase (EC 2.7.1.11), no gene assigned.
- UTP + D-Tagatose 6-phosphate -> UDP + D-Tagatose 1,6-biphosphate in the cytosol. UTP:D-Tagatose 6-phosphate 1-phosphotransferase (EC 2.7.1.11), no gene assigned.
- H2O + Stachyose -> Galactose + Melitose in the cytosol. a-galactosidase (stachyose) (EC 3.2.1.22), no gene assigned.
- H2O + Melitose -> Sucrose + Galactose in the cytosol. Raffinose galactohydrolase (EC 3.2.1.22), no gene assigned.
- H2O + Sucrose -> D-Glucose + D-Fructose in the cytosol. alpha-D-Glucoside glucohydrolase (EC 3.2.1.20, 3.2.1.26, 3.2.1.48), no gene assigned.
- H2O + Melitose -> D-Fructose + Melibiose in the cytosol. Raffinose fructohydrolase (EC 3.2.1.26), no gene assigned.
- H2O + Melibiose -> D-Glucose + Galactose in the cytosol. alpha-D-Glucoside glucohydrolase (EC 3.2.1.20, 3.2.1.22), no gene assigned.
- H2O + Stachyose -> D-Fructose + Manninotriose in the cytosol. Stachyose fructohydrolase (EC 3.2.1.26), no gene assigned.
- H2O + Manninotriose -> Galactose + Melibiose in the cytosol. rxn03838 (EC 3.2.1.22), no gene assigned.
- H+ + Dulcose + Protein N-pros-phosphohistidine -> Galactitol 1-phosphate + Protein histidine in the cytosol. Protein-N(pai)-phosphohistidine:sugar N(pai)-phosphotransferase (EC 2.7.1.69), no gene assigned.
- H+ + D-Chondrosamine + Protein N-pros-phosphohistidine -> D-Galactosamine 6-phosphate + Protein histidine in the cytosol. Protein-N(pai)-phosphohistidine:D-Galactosamine (EC 2.7.1.69), no gene assigned.